# Vitamin B6 metabolism - Burkholderia cenocepacia DDS 22E-1
KEGG pathway bcen00750
Organism: Burkholderia cenocepacia DDS 22E-1 (Prokaryotes > Bacteria > Betaproteobacteria > Burkholderia)
Projected from a reference pathway through KEGG orthologs, so not all of it need apply to this organism.
Class: Metabolism > Metabolism of cofactors and vitamins

## Pyridoxal phosphate biosynthesis, erythrose-4P => pyridoxal-P (module M00124, partly present)
1. D-Erythrose 4-phosphate <=> 4-Phospho-D-erythronate. Reaction R01825. No gene is listed for this step.
2. 4-Phospho-D-erythronate <=> 2-Oxo-3-hydroxy-4-phosphobutanoate. Reaction R04210. No gene is listed for this step.
3. 2-Oxo-3-hydroxy-4-phosphobutanoate <=> O-Phospho-4-hydroxy-L-threonine. O-Phospho-4-hydroxy-L-threonine + 2-Oxoglutarate <=> 2-Oxo-3-hydroxy-4-phosphobutanoate + L-Glutamate (R05085, EC 2.6.1.52). Catalysed by phosphoserine aminotransferase: serC (DM39_878).
4. O-Phospho-4-hydroxy-L-threonine => 2-Amino-3-oxo-4-phosphonooxybutyrate. O-Phospho-4-hydroxy-L-threonine + NAD+ <=> 2-Amino-3-oxo-4-phosphonooxybutyrate + NADH + H+ (R05681, EC 1.1.1.262). Catalysed by 4-hydroxythreonine-4-phosphate dehydrogenase: pdxA (DM39_2800).
5. 2-Amino-3-oxo-4-phosphonooxybutyrate => 3-Amino-2-oxopropyl phosphate. 2-Amino-3-oxo-4-phosphonooxybutyrate <=> 3-Amino-2-oxopropyl phosphate + CO2 (R07406, EC 1.1.1.262). Catalysed by 4-hydroxythreonine-4-phosphate dehydrogenase: pdxA.
6. 3-Amino-2-oxopropyl phosphate => Pyridoxine phosphate. 3-Amino-2-oxopropyl phosphate + 1-Deoxy-D-xylulose 5-phosphate <=> Pyridoxine phosphate + Orthophosphate + 2 H2O (R05838, EC 2.6.99.2). Catalysed by pyridoxine 5-phosphate synthase: pdxJ (DM39_975).
7. Pyridoxine phosphate => Pyridoxal phosphate. Pyridoxine phosphate + Oxygen <=> Hydrogen peroxide + Pyridoxal phosphate (R00278, EC 1.4.3.5). Catalysed by pyridoxamine 5'-phosphate oxidase: pdxH (DM39_2653), DM39_4630.

## Further reactions
  O-Phospho-4-hydroxy-L-threonine => 4-Hydroxy-L-threonine. O-Phospho-4-hydroxy-L-threonine + H2O <=> 4-Hydroxy-L-threonine + Orthophosphate (R05086, EC 4.2.3.1). Catalysed by threonine synthase: thrC (DM39_1815).
  Pyridoxal => Pyridoxal phosphate. ATP + Pyridoxal <=> ADP + Pyridoxal phosphate (R00174, EC 2.7.1.35). Catalysed by pyridoxine kinase: DM39_1013.
  Pyridoxine <=> Pyridoxal. Pyridoxine + Oxygen <=> Pyridoxal + Hydrogen peroxide (R01711, EC 1.4.3.5). Catalysed by pyridoxamine 5'-phosphate oxidase: pdxH, DM39_4630.
  Pyridoxine => Pyridoxine phosphate. ATP + Pyridoxine <=> ADP + Pyridoxine phosphate (R01909, EC 2.7.1.35). Catalysed by pyridoxine kinase: DM39_1013.
  Pyridoxamine phosphate => Pyridoxal phosphate. Pyridoxamine phosphate + H2O + Oxygen <=> Pyridoxal phosphate + Ammonia + Hydrogen peroxide (R00277, EC 1.4.3.5). Catalysed by pyridoxamine 5'-phosphate oxidase: pdxH, DM39_4630.
  Pyridoxamine <=> Pyridoxal. Pyridoxamine + H2O + Oxygen <=> Pyridoxal + Ammonia + Hydrogen peroxide (R01710, EC 1.4.3.5). Catalysed by pyridoxamine 5'-phosphate oxidase: pdxH, DM39_4630.
  Pyridoxamine => Pyridoxamine phosphate. ATP + Pyridoxamine <=> ADP + Pyridoxamine phosphate (R02493, EC 2.7.1.35). Catalysed by pyridoxine kinase: DM39_1013.
